Pathway: Carbon metabolism - Photinus pyralis (common eastern firefly)
KEGG pathway ppyr01200
Organism: Photinus pyralis (common eastern firefly) (Eukaryotes > Animals > Insects > Coleoptera)
Derived from the reference map by orthology, which does not show that the pathway is active here.
Class: Pathway map

Carbon metabolism is the most basic aspect of life. This map presents an overall view of central carbon metabolism, where the number of carbons is shown for each compound denoted by a circle, excluding a cofactor (CoA, CoM, THF, or THMPT) that is replaced by an asterisk. The map contains carbon utilization pathways of glycolysis (map00010), pentose phosphate pathway (map00030), and citrate cycle (map00020), and six known carbon fixation pathways (map00710 and map00720) as well as some pathways of methane metabolism (map00680). The six carbon fixation pathways are: (1) reductive pentose phosphate cycle (Calvin cycle) in plants and cyanobacteria that perform oxygenic photosynthesis, (2) reductive citrate cycle in photosynthetic green sulfur bacteria and some chemolithoautotrophs, (3) 3-hydroxypropionate bi-cycle in photosynthetic green nonsulfur bacteria, two variants of 4-hydroxybutyrate pathways in Crenarchaeota called (4) hydroxypropionate-hydroxybutyrate cycle and (5) dicarboxylate-hydroxybutyrate cycle, and (6) reductive acetyl-CoA pathway in methanogenic bacteria.

Pentose phosphate pathway (Pentose phosphate cycle) (module M00004, complete in this genome)
(1) beta-D-Glucose 6-phosphate => D-Glucono-1,5-lactone 6-phosphate. beta-D-Glucose 6-phosphate + NADP+ <=> D-Glucono-1,5-lactone 6-phosphate + NADPH + H+ (R02736, EC 1.1.1.363, 1.1.1.49). Catalysed by glucose-6-phosphate 1-dehydrogenase: 116160508, Zw (116165680). Alternatively: beta-D-Glucose 6-phosphate + NAD+ <=> D-Glucono-1,5-lactone 6-phosphate + NADH + H+ (R10907, EC 1.1.1.363). Catalysed by glucose-6-phosphate 1-dehydrogenase: 116160508, Zw.
(2) D-Glucono-1,5-lactone 6-phosphate => 6-Phospho-D-gluconate. D-Glucono-1,5-lactone 6-phosphate + H2O <=> 6-Phospho-D-gluconate (R02035, EC 3.1.1.31). Catalysed by 6-phosphogluconolactonase: 116180707.
(3) 6-Phospho-D-gluconate => D-Ribulose 5-phosphate. 6-Phospho-D-gluconate + NADP+ <=> D-Ribulose 5-phosphate + CO2 + NADPH + H+ (R01528, EC 1.1.1.44). Catalysed by 6-phosphogluconate dehydrogenase: 116159812. Alternatively: 6-Phospho-D-gluconate + NAD+ <=> D-Ribulose 5-phosphate + CO2 + NADH + H+ (R10221, EC 1.1.1.343). Catalysed by 6-phosphogluconate dehydrogenase: 116159812.
(4) D-Ribulose 5-phosphate <=> D-Xylulose 5-phosphate (R01529, EC 5.1.3.1). Catalysed by ribulose-phosphate 3-epimerase: Rpe (116166905).
(5) From the product of step 3: D-Ribulose 5-phosphate <=> D-Ribose 5-phosphate. D-Ribose 5-phosphate <=> D-Ribulose 5-phosphate (R01056, EC 5.3.1.6). Catalysed by ribose 5-phosphate isomerase A: 116167711.
(6) D-Ribose 5-phosphate + D-Xylulose 5-phosphate <=> Sedoheptulose 7-phosphate + D-Glyceraldehyde 3-phosphate. Sedoheptulose 7-phosphate + D-Glyceraldehyde 3-phosphate <=> D-Ribose 5-phosphate + D-Xylulose 5-phosphate (R01641, EC 2.2.1.1). Catalysed by transketolase: 116166148.
(7) Sedoheptulose 7-phosphate + D-Glyceraldehyde 3-phosphate <=> D-Erythrose 4-phosphate + D-Fructose 6-phosphate (R08575, EC 2.2.1.2). Catalysed by transaldolase: 116164399.
(8) D-Erythrose 4-phosphate + D-Xylulose 5-phosphate <=> D-Fructose 6-phosphate + D-Glyceraldehyde 3-phosphate. D-Fructose 6-phosphate + D-Glyceraldehyde 3-phosphate <=> D-Erythrose 4-phosphate + D-Xylulose 5-phosphate (R01067, EC 2.2.1.1). Catalysed by transketolase: 116166148.
(9) D-Fructose 6-phosphate <=> alpha-D-Glucose 6-phosphate. alpha-D-Glucose 6-phosphate <=> D-Fructose 6-phosphate (R13199, EC 5.3.1.9). Catalysed by glucose-6-phosphate isomerase: 116159389, 116168354.
(10) alpha-D-Glucose 6-phosphate <=> beta-D-Glucose 6-phosphate (R02739, EC 5.3.1.9). Catalysed by glucose-6-phosphate isomerase: 116159389, 116168354.

Glycolysis (Embden-Meyerhof pathway), glucose => pyruvate (module M00001, complete in this genome)
(1) alpha-D-Glucose => alpha-D-Glucose 6-phosphate. ATP + alpha-D-Glucose <=> ADP + alpha-D-Glucose 6-phosphate (R01786, EC 2.7.1.1). Catalysed by hexokinase: 116162765.
(2) alpha-D-Glucose 6-phosphate <=> D-Fructose 6-phosphate. Reaction R13199 (116159389, 116168354), as in step 9 of module M00004.
(3) D-Fructose 6-phosphate => D-Fructose 1,6-bisphosphate. ATP + D-Fructose 6-phosphate <=> ADP + D-Fructose 1,6-bisphosphate (R00756, EC 2.7.1.11). Catalysed by 6-phosphofructokinase 1: 116180234.
(4) D-Fructose 1,6-bisphosphate <=> Glycerone phosphate + D-Glyceraldehyde 3-phosphate (R01068, EC 4.1.2.13). Catalysed by fructose-bisphosphate aldolase, class I: 116161107, 116161224.
(5) Glycerone phosphate <=> D-Glyceraldehyde 3-phosphate. D-Glyceraldehyde 3-phosphate <=> Glycerone phosphate (R01015, EC 5.3.1.1). Catalysed by triosephosphate isomerase (TIM): Tpi (116169247).
(6) D-Glyceraldehyde 3-phosphate <=> 3-Phospho-D-glyceroyl phosphate. D-Glyceraldehyde 3-phosphate + Orthophosphate + NAD+ <=> 3-Phospho-D-glyceroyl phosphate + NADH + H+ (R01061, EC 1.2.1.12). Catalysed by glyceraldehyde 3-phosphate dehydrogenase (phosphorylating): 116178996, 116179147.
(7) 3-Phospho-D-glyceroyl phosphate <=> 3-Phospho-D-glycerate. ATP + 3-Phospho-D-glycerate <=> ADP + 3-Phospho-D-glyceroyl phosphate (R01512, EC 2.7.2.3). Catalysed by phosphoglycerate kinase: 116162570.
(8) 3-Phospho-D-glycerate <=> 2-Phospho-D-glycerate. 2-Phospho-D-glycerate <=> 3-Phospho-D-glycerate (R01518, EC 5.4.2.11). Catalysed by 2,3-bisphosphoglycerate-dependent phosphoglycerate mutase: 116181431.
(9) 2-Phospho-D-glycerate <=> Phosphoenolpyruvate. Reaction R00658. No gene is listed for this step.
(10) Phosphoenolpyruvate => Pyruvate. ATP + Pyruvate <=> ADP + Phosphoenolpyruvate (R00200, EC 2.7.1.40). Catalysed by pyruvate kinase: 116162926, 116162928, 116181605.

Citrate cycle (TCA cycle, Krebs cycle) (module M00009, complete in this genome)
(1) Acetyl-CoA + Oxaloacetate <=> Citrate. Citrate + CoA <=> Acetyl-CoA + H2O + Oxaloacetate (R00351, EC 2.3.3.1). Catalysed by citrate synthase: kdn (116170300).
(2) Citrate => Isocitrate. Citrate <=> cis-Aconitate + H2O (R01325, EC 4.2.1.3). Catalysed by aconitate hydratase: 116172794, mAcon1 (116177965). Then: Isocitrate <=> cis-Aconitate + H2O (R01900, EC 4.2.1.3). Catalysed by aconitate hydratase: 116172794, mAcon1. Alternatively: Citrate <=> Isocitrate (R01324, EC 4.2.1.3). Catalysed by aconitate hydratase: 116172794, mAcon1.
(3) Isocitrate => 2-Oxoglutarate. Isocitrate + NADP+ <=> Oxalosuccinate + NADPH + H+ (R01899, EC 1.1.1.42). Catalysed by isocitrate dehydrogenase: 116171160, 116175872, 116176593. Then: Oxalosuccinate <=> 2-Oxoglutarate + CO2 (R00268, EC 1.1.1.42). Catalysed by isocitrate dehydrogenase: 116171160, 116175872, 116176593. Alternatively: Isocitrate + NADP+ <=> 2-Oxoglutarate + CO2 + NADPH + H+ (R00267, EC 1.1.1.42). Catalysed by isocitrate dehydrogenase: 116171160, 116175872, 116176593. Alternatively: Isocitrate + NAD+ <=> 2-Oxoglutarate + CO2 + NADH + H+ (R00709, EC 1.1.1.41). Catalysed by isocitrate dehydrogenase (NAD+): Idh3a (116164618), 116165686, Idh3b (116175697).
(4) 2-Oxoglutarate + Enzyme N6-(lipoyl)lysine => [Dihydrolipoyllysine-residue succinyltransferase] S-succinyldihydrolipoyllysine. 2-Oxoglutarate + Thiamin diphosphate <=> 3-Carboxy-1-hydroxypropyl-ThPP + CO2 (R00621, EC 1.2.4.2). Catalysed by 2-oxoglutarate dehydrogenase E1 component: Nc73EF (116172860). Then: 3-Carboxy-1-hydroxypropyl-ThPP + Enzyme N6-(lipoyl)lysine <=> [Dihydrolipoyllysine-residue succinyltransferase] S-succinyldihydrolipoyllysine + Thiamin diphosphate (R03316, EC 1.2.4.2). Catalysed by 2-oxoglutarate dehydrogenase E1 component: Nc73EF. Alternatively: 2-Oxoglutarate + Enzyme N6-(lipoyl)lysine <=> [Dihydrolipoyllysine-residue succinyltransferase] S-succinyldihydrolipoyllysine + CO2 (R01700, EC 1.2.4.2). Catalysed by 2-oxoglutarate dehydrogenase E1 component: Nc73EF.
(5) [Dihydrolipoyllysine-residue succinyltransferase] S-succinyldihydrolipoyllysine => Succinyl-CoA + Enzyme N6-(dihydrolipoyl)lysine. Succinyl-CoA + Enzyme N6-(dihydrolipoyl)lysine <=> CoA + [Dihydrolipoyllysine-residue succinyltransferase] S-succinyldihydrolipoyllysine (R02570, EC 2.3.1.61). Catalysed by 2-oxoglutarate dehydrogenase E2 component (dihydrolipoamide succinyltransferase): 116169310, 116169326.
(6) Enzyme N6-(dihydrolipoyl)lysine => Enzyme N6-(lipoyl)lysine. Enzyme N6-(dihydrolipoyl)lysine + NAD+ <=> Enzyme N6-(lipoyl)lysine + NADH + H+ (R07618, EC 1.8.1.4). Catalysed by dihydrolipoyl dehydrogenase: 116168556.
(7) Succinyl-CoA <=> Succinate. GTP + Succinate + CoA <=> GDP + Orthophosphate + Succinyl-CoA (R00432, EC 6.2.1.4). Catalysed by succinyl-CoA synthetase alpha subunit: 116165354, 116168785; succinyl-CoA synthetase beta subunit: ScsbetaA (116162935), ScsbetaG (116169513). Alternatively: ITP + Succinate + CoA <=> IDP + Orthophosphate + Succinyl-CoA (R00727, EC 6.2.1.4). Catalysed by succinyl-CoA synthetase alpha subunit: 116165354, 116168785; succinyl-CoA synthetase beta subunit: ScsbetaA, ScsbetaG.
(8) Succinate <=> Fumarate. Quinone + Succinate <=> Hydroquinone + Fumarate (R02164, EC 1.3.5.1). Catalysed by succinate dehydrogenase (ubiquinone) flavoprotein subunit: SdhA (116158649), 116178122; succinate dehydrogenase (ubiquinone) iron-sulfur subunit: 116176066, 116176803; succinate dehydrogenase (ubiquinone) cytochrome b560 subunit: 116163695, 116173397; succinate dehydrogenase (ubiquinone) membrane anchor subunit: SdhD (116172393).
(9) Fumarate <=> (S)-Malate. (S)-Malate <=> Fumarate + H2O (R01082, EC 4.2.1.2). Catalysed by fumarate hydratase, class II: 116172696, 116178772, 116178936.
(10) (S)-Malate <=> Oxaloacetate. (S)-Malate + NAD+ <=> Oxaloacetate + NADH + H+ (R00342, EC 1.1.1.37). Catalysed by malate dehydrogenase: Mdh1 (116167877); malate dehydrogenase: Mdh2 (116161830), 116169549, 116178524.

Malonate semialdehyde pathway, propanoyl-CoA => acetyl-CoA (module M00013, complete in this genome)
(1) Propanoyl-CoA => Propenoyl-CoA. Electron-transferring flavoprotein + Propanoyl-CoA <=> Reduced electron-transferring flavoprotein + Propenoyl-CoA (R04432, EC 1.3.8.1). Catalysed by butyryl-CoA dehydrogenase: Arc42 (116176777), 116178758. Alternatively: Propanoyl-CoA + Oxygen <=> Propenoyl-CoA + Hydrogen peroxide (R12356, EC 1.3.3.6). Catalysed by acyl-CoA oxidase: 116160944, ACOX1 (116167160), 116175137, 116175653, 116176420, 116176421, 116177286, 116177339, 116177397, 116177398, 116181850, 116181851, 116181855.
(2) Propenoyl-CoA => 3-Hydroxypropionyl-CoA. 3-Hydroxypropionyl-CoA <=> Propenoyl-CoA + H2O (R03045, EC 4.2.1.17). Catalysed by enoyl-CoA hydratase: Echs1 (116178873).
(3) 3-Hydroxypropionyl-CoA => 3-Hydroxypropanoate. 3-Hydroxypropanoate + CoA <=> 3-Hydroxypropionyl-CoA + H2O (R03158, EC 3.1.2.4). Catalysed by 3-hydroxyisobutyryl-CoA hydrolase: 116164389.
(4) 3-Hydroxypropanoate => 3-Oxopropanoate. 3-Hydroxypropanoate + NAD+ <=> 3-Oxopropanoate + NADH + H+ (R01608, EC 1.1.1.59). Catalysed by 3-hydroxyisobutyrate/3-hydroxypropionate dehydrogenase: 116160241, 116160242.
(5) 3-Oxopropanoate => Acetyl-CoA. 3-Oxopropanoate + CoA + NAD+ <=> Acetyl-CoA + CO2 + NADH + H+ (R00705, EC 1.2.1.18, 1.2.1.27). Catalysed by malonate-semialdehyde dehydrogenase (acetylating) / methylmalonate-semialdehyde dehydrogenase: 116168221, 116168536. Alternatively: 3-Oxopropanoate + CoA + NADP+ <=> Acetyl-CoA + CO2 + NADPH + H+ (R00706, EC 1.2.1.18). Catalysed by malonate-semialdehyde dehydrogenase (acetylating) / methylmalonate-semialdehyde dehydrogenase: 116168221, 116168536.

Glycine cleavage system (module M00621, complete in this genome)
(1) Glycine + Lipoylprotein <=> [Protein]-S8-aminomethyldihydrolipoyllysine + CO2 (R03425, EC 1.4.4.2). Catalysed by glycine cleavage system P protein (glycine dehydrogenase): 116176089, 116176272.
(2) [Protein]-S8-aminomethyldihydrolipoyllysine + Tetrahydrofolate <=> Dihydrolipoylprotein + 5,10-Methylenetetrahydrofolate + Ammonia (R04125, EC 2.1.2.10). Catalysed by glycine cleavage system T protein (aminomethyltransferase): 116162431.
(3) Dihydrolipoylprotein => Lipoylprotein. Dihydrolipoylprotein + NAD+ <=> Lipoylprotein + NADH + H+ (R03815, EC 1.8.1.4). Catalysed by dihydrolipoyl dehydrogenase: 116168556.
(4) From the substrate of step 2: Glycine + Tetrahydrofolate => Ammonia + 5,10-Methylenetetrahydrofolate. Glycine + Tetrahydrofolate + NAD+ <=> 5,10-Methylenetetrahydrofolate + Ammonia + CO2 + NADH + H+ (R01221, EC 1.4.1.27). Catalysed by glycine cleavage system P protein (glycine dehydrogenase): 116176089, 116176272; dihydrolipoyl dehydrogenase: 116168556; glycine cleavage system T protein (aminomethyltransferase): 116162431; glycine cleavage system H protein: ppl (116174688), 116177115.

Serine biosynthesis, glycerate-3P => serine (module M00020, complete in this genome)
(1) 3-Phospho-D-glycerate => 3-Phosphonooxypyruvate. 3-Phospho-D-glycerate + NAD+ <=> 3-Phosphonooxypyruvate + NADH + H+ (R01513, EC 1.1.1.95). Catalysed by D-3-phosphoglycerate dehydrogenase / 2-oxoglutarate reductase: 116168215.
(2) 3-Phosphonooxypyruvate => O-Phospho-L-serine. O-Phospho-L-serine + 2-Oxoglutarate <=> 3-Phosphonooxypyruvate + L-Glutamate (R04173, EC 2.6.1.52). Catalysed by phosphoserine aminotransferase: 116164665, 116168670.
(3) O-Phospho-L-serine => L-Serine. O-Phospho-L-serine + H2O <=> L-Serine + Orthophosphate (R00582, EC 3.1.3.3). Catalysed by phosphoserine phosphatase: 116168439.

Reductive pentose phosphate cycle (Calvin cycle) (module M00165, partly present)
(1) CO2 + D-Ribulose 1,5-bisphosphate => 3-Phospho-D-glycerate. Reaction R00024. No gene is listed for this step.
(2) 3-Phospho-D-glycerate <=> 3-Phospho-D-glyceroyl phosphate. Reaction R01512 (116162570), as in step 7 of module M00001.
(3) 3-Phospho-D-glyceroyl phosphate <=> D-Glyceraldehyde 3-phosphate. Reaction R01061 (116178996, 116179147), as in step 6 of module M00001.
(4) D-Glyceraldehyde 3-phosphate <=> Glycerone phosphate. Reaction R01015 (Tpi), as in step 5 of module M00001.
(5) D-Glyceraldehyde 3-phosphate + Glycerone phosphate <=> D-Fructose 1,6-bisphosphate. Reaction R01068 (116161107, 116161224), as in step 4 of module M00001.
(6) D-Fructose 1,6-bisphosphate => D-Fructose 6-phosphate. D-Fructose 1,6-bisphosphate + H2O <=> D-Fructose 6-phosphate + Orthophosphate (R00762, EC 3.1.3.11). Catalysed by fructose-1,6-bisphosphatase I: 116165095.
(7) D-Fructose 6-phosphate + D-Glyceraldehyde 3-phosphate <=> D-Erythrose 4-phosphate + D-Xylulose 5-phosphate. Reaction R01067 (116166148), as in step 8 of module M00004.
(8) D-Erythrose 4-phosphate + Glycerone phosphate => Sedoheptulose 1,7-bisphosphate. Sedoheptulose 1,7-bisphosphate <=> Glycerone phosphate + D-Erythrose 4-phosphate (R01829, EC 4.1.2.13). Catalysed by fructose-bisphosphate aldolase, class I: 116161107, 116161224.
(9) From the product of step 7: D-Erythrose 4-phosphate + D-Fructose 6-phosphate <=> Sedoheptulose 7-phosphate + D-Glyceraldehyde 3-phosphate. Reaction R08575 (116164399), as in step 7 of module M00004.
(10) From the product of step 8: Sedoheptulose 1,7-bisphosphate => Sedoheptulose 7-phosphate. Reaction R01845. No gene is listed for this step.
(11) Sedoheptulose 7-phosphate + D-Glyceraldehyde 3-phosphate <=> D-Ribose 5-phosphate + D-Xylulose 5-phosphate. Reaction R01641 (116166148), as in step 6 of module M00004.
(12) D-Ribose 5-phosphate <=> D-Ribulose 5-phosphate. Reaction R01056 (116167711), as in step 5 of module M00004.
(13) From the product of step 11: D-Xylulose 5-phosphate <=> D-Ribulose 5-phosphate. Reaction R01529 (Rpe), as in step 4 of module M00004.
(14) D-Ribulose 5-phosphate => D-Ribulose 1,5-bisphosphate. Reaction R01523. No gene is listed for this step.

Photorespiration (module M00532, partly present)
(1) D-Ribulose 1,5-bisphosphate => 2-Phosphoglycolate + 3-Phospho-D-glycerate. Reaction R03140. No gene is listed for this step.
(2) 2-Phosphoglycolate => Glycolate. 2-Phosphoglycolate + H2O <=> Glycolate + Orthophosphate (R01334, EC 3.1.3.18). Catalysed by phosphoglycolate phosphatase: 116167951.
(3) Glycolate + Oxygen <=> Glyoxylate + Hydrogen peroxide (R00475, EC 1.1.3.15). Catalysed by (S)-2-hydroxy-acid oxidase: 116170997.
(4) Hydrogen peroxide => Oxygen. 2 Hydrogen peroxide <=> Oxygen + 2 H2O (R00009, EC 1.11.1.6). Catalysed by catalase: Cat (116173320), 116173844.
(5) From the product of step 3: Glyoxylate + L-Glutamate => 2-Oxoglutarate + Glycine. Glycine + 2-Oxoglutarate <=> Glyoxylate + L-Glutamate (R00372, EC 2.6.1.44). Catalysed by alanine-glyoxylate transaminase / (R)-3-amino-2-methylpropionate-pyruvate transaminase: 116175059; alanine-glyoxylate transaminase / serine-glyoxylate transaminase / serine-pyruvate transaminase: 116177013, 116177169, 116177211.
- Alternative to step 5: Glyoxylate => Glycine. L-Alanine + Glyoxylate <=> Pyruvate + Glycine (R00369, EC 2.6.1.44). Catalysed by alanine-glyoxylate transaminase / (R)-3-amino-2-methylpropionate-pyruvate transaminase: 116175059; alanine-glyoxylate transaminase / serine-glyoxylate transaminase / serine-pyruvate transaminase: 116177013, 116177169, 116177211.
(6) Glycine => L-Serine. 5,10-Methylenetetrahydrofolate + Glycine + H2O <=> Tetrahydrofolate + L-Serine (R00945, EC 2.1.2.1). Catalysed by glycine hydroxymethyltransferase: 116178471, 116178472, 116182679.
(7) L-Serine + Glyoxylate <=> Hydroxypyruvate + Glycine (R00588, EC 2.6.1.45). Catalysed by alanine-glyoxylate transaminase / serine-glyoxylate transaminase / serine-pyruvate transaminase: 116177013, 116177169, 116177211.
(8) Hydroxypyruvate => D-Glycerate. Reaction R01388 or R01392. No gene is listed for this step.
(9) D-Glycerate => 3-Phospho-D-glycerate. Reaction R01514. No gene is listed for this step.
(10) From the product of step 7: Glycine => Ammonia. Reaction R01221 (116176089, 116176272, 116168556, 116162431, ppl, 116177115), as in step 4 of module M00621.

Further reactions
- Crotonoyl-CoA <=> (S)-3-Hydroxybutanoyl-CoA. (S)-3-Hydroxybutanoyl-CoA <=> Crotonoyl-CoA + H2O (R03026, EC 4.2.1.17). Catalysed by enoyl-CoA hydratase: Echs1.
- Acetoacetyl-CoA <=> Acetyl-CoA. 2 Acetyl-CoA <=> CoA + Acetoacetyl-CoA (R00238, EC 2.3.1.9). Catalysed by acetyl-CoA C-acetyltransferase: Acat2 (116159031), Acat1 (116162757).
- Pyruvate => Oxaloacetate. ATP + Pyruvate + HCO3- <=> ADP + Orthophosphate + Oxaloacetate (R00344, EC 6.4.1.1). Catalysed by pyruvate carboxylase: 116168283, 116168912.
- D-Glycerate => 2-Phospho-D-glycerate. D-Glycerate + ATP <=> 2-Phospho-D-glycerate + ADP (R08572, EC 2.7.1.165). Catalysed by glycerate 2-kinase: 116168547.
- Oxaloacetate <=> L-Aspartate. L-Aspartate + 2-Oxoglutarate <=> Oxaloacetate + L-Glutamate (R00355, EC 2.6.1.1). Catalysed by aspartate aminotransferase, cytoplasmic: 116172449, 116172457; aspartate aminotransferase, mitochondrial: Got2 (116171787).
- Pyruvate <=> L-Alanine. L-Alanine + 2-Oxoglutarate <=> Pyruvate + L-Glutamate (R00258, EC 2.6.1.2). Catalysed by alanine transaminase: 116170606, 116175098.
- Acetate => Acetyl-CoA. ATP + Acetate + CoA <=> AMP + Diphosphate + Acetyl-CoA (R00235, EC 6.2.1.1). Catalysed by acetyl-CoA synthetase: AcCoAS (116174092).
- Glycerone => Glycerone phosphate. ATP + Glycerone <=> ADP + Glycerone phosphate (R01011, EC 2.7.1.29). Catalysed by triose/dihydroxyacetone kinase / FAD-AMP lyase (cyclizing): 116171600.
- (S)-Malate <=> Pyruvate + CO2. (S)-Malate + NADP+ <=> Pyruvate + CO2 + NADPH + H+ (R00216, EC 1.1.1.40). Catalysed by malate dehydrogenase (oxaloacetate-decarboxylating)(NADP+): 116166717, 116175871, 116181578.
- D-Ribose 5-phosphate <=> 5-Phospho-alpha-D-ribose 1-diphosphate. ATP + D-Ribose 5-phosphate <=> AMP + 5-Phospho-alpha-D-ribose 1-diphosphate (R01049, EC 2.7.6.1). Catalysed by ribose-phosphate pyrophosphokinase: Prps (116173272).
- 2-Oxoglutarate <=> L-Glutamate. L-Glutamate + NADP+ + H2O <=> 2-Oxoglutarate + Ammonia + NADPH + H+ (R00248, EC 1.4.1.3). Catalysed by glutamate dehydrogenase (NAD(P)+): Gdh (116166973).
- Pyruvate => Acetyl-CoA. Pyruvate + CoA + NAD+ <=> Acetyl-CoA + CO2 + NADH + H+ (R00209, EC 1.2.1.104). Catalysed by pyruvate dehydrogenase E1 component subunit alpha: 116180498; pyruvate dehydrogenase E1 component subunit beta: Pdhb (116164164); dihydrolipoyl dehydrogenase: 116168556; pyruvate dehydrogenase E2 component (dihydrolipoyllysine-residue acetyltransferase): 116176071, 116178768, 116178770.
- Butanoyl-CoA => Crotonoyl-CoA. Butanoyl-CoA + FAD <=> FADH2 + Crotonoyl-CoA (R01175, EC 1.3.3.6, 1.3.8.1). Catalysed by acyl-CoA oxidase: 116160944, ACOX1, 116175137, 116175653, 116176420, 116176421, 116177286, 116177339, 116177397, 116177398, 116181850, 116181851, 116181855; butyryl-CoA dehydrogenase: Arc42, 116178758.
- 2-Oxoglutarate => Succinyl-CoA. 2-Oxoglutarate + CoA + NAD+ <=> Succinyl-CoA + CO2 + NADH + H+ (R08549, EC 1.2.1.105). Catalysed by 2-oxoglutarate dehydrogenase E1 component: Nc73EF; dihydrolipoyl dehydrogenase: 116168556; 2-oxoglutarate dehydrogenase E2 component (dihydrolipoamide succinyltransferase): 116169310, 116169326.
- alpha-D-Glucose 6-phosphate <=> beta-D-Fructose 6-phosphate (R02740, EC 5.3.1.9). Catalysed by glucose-6-phosphate isomerase: 116159389, 116168354.
- L-Serine => Ammonia + Pyruvate. L-Serine <=> Pyruvate + Ammonia (R00220, EC 4.3.1.19). Catalysed by threonine dehydratase: 116168447.
- Formaldehyde => Formate. S-Formylglutathione + H2O <=> Formate + Glutathione (R00527, EC 3.1.2.12). Catalysed by S-formylglutathione hydrolase: 116172742.
- Formaldehyde => Formate. S-(Hydroxymethyl)glutathione + NAD+ <=> S-Formylglutathione + NADH + H+ (R06983, EC 1.1.1.284). Catalysed by S-(hydroxymethyl)glutathione dehydrogenase / alcohol dehydrogenase: Fdh (116165342).
- D-Glucono-1,5-lactone => D-Gluconic acid. D-Glucono-1,5-lactone + H2O <=> D-Gluconic acid (R01519, EC 3.1.1.17). Catalysed by gluconolactonase: 116158928, 116159778, 116164328.

Modules complete in this genome
- Serine biosynthesis, glycerate-3P => serine (M00020)
- Citrate cycle, first carbon oxidation, oxaloacetate => 2-oxoglutarate (M00010)
- Citrate cycle, second carbon oxidation, 2-oxoglutarate => oxaloacetate (M00011)
- Glycolysis, core module involving three-carbon compounds (M00002)
- Pentose phosphate pathway (Pentose phosphate cycle) (M00004)
- PRPP biosynthesis, ribose-5P => PRPP (M00005)
- Pentose phosphate pathway, oxidative phase, glucose-6P => ribulose-5P (M00006)
- Glycolysis (Embden-Meyerhof pathway), glucose => pyruvate (M00001)
- Pentose phosphate pathway, non-oxidative phase, fructose-6P => ribose-5P (M00007)
- Citrate cycle (TCA cycle, Krebs cycle) (M00009)
- Malonate semialdehyde pathway, propanoyl-CoA => acetyl-CoA (M00013)
- Glycine cleavage system (M00621)
- Pyruvate oxidation, pyruvate => acetyl-CoA (M00307)
